Phenylalanine metabolism in Capnocytophaga ochracea DSM 7271
Subsystem of 521097.5 (emmamglass/PATHGENN), a genome-scale metabolic model of Capnocytophaga ochracea DSM 7271. It holds 11 reactions and 14 genes.
The model file names no subsystems; reactions are grouped by the subsystem or pathway that their identifiers have in BiGG, VMH, KEGG or MetaCyc, so a group may be only a fragment of its pathway.
Gene identifiers with a prefix, such as coc:Coch_2047, appear to be sequence matches in KEGG and can belong to other species.

1. Phenylalanine Transaminase, EC 2.6.1.1, 2.6.1.5, 2.6.1.57
   Phenylpyruvate + L-Glutamate <=> L-Phenylalanine + 2-Oxoglutarate  (cytosol)
   Genes: coc:Coch_2047 or coc:Coch_1623

2. 2-phenylacetamide amidohydrolase, EC 3.5.1.4
   2-Phenylacetamide + H2O + H+ <=> PACT + NH3  (cytosol)
   Genes: vei:Veis_0353 or lagg:B0E33_10030 or pcay:FRD00_18200

3. Phenylacetate-Coa Ligase, EC 6.2.1.30
   ATP + CoA + PACT => Phenylacetyl-CoA + PPi + AMP + 2 H+  (cytosol)
   Genes: dwd:DSCW_47150 or dba:Dbac_1405 or coc:Coch_0133

4. phenylacetyl-CoA:quinone oxidoreductase, EC 1.17.5.1
   2 Chinone + H2O + Phenylacetyl-CoA <=> Phenylglyoxylyl-CoA + 2 Quinol  (cytosol)
   Genes: acom:CEW83_03760

5. phenylglyoxylyl-CoA hydrolase, EC 3.1.2.25
   H2O + Phenylglyoxylyl-CoA => Benzoylformate + CoA + H+  (cytosol)
   Genes: acom:CEW83_03760

6. Phenylacetyl-Coa:Oxygen Oxidoreductase (1,2-Epoxidizing), EC 1.14.13.149
   NADPH + O2 + H+ + Phenylacetyl-CoA => 2-(1,2-Epoxy-1,2-dihydrophenyl)acetyl-CoA + H2O + NADP  (cytosol)
   Genes: nmk:CHR53_20320 or coc:Coch_2143

7. 2-hydroxy-6-ketononotrienedioate hydrolase, EC 3.7.1.-, 3.7.1.14
   2-Hydroxy-6-ketononatrienedioate + H2O => Oxopent-4-enoate + H+ + Fumarate  (cytosol)
   Genes: gaa:HX109_09610

8. 2-Hydroxy-6-Oxonona-2,4-Diene-1,9-Dioate Succinylhydrolase, EC 3.7.1.-, 3.7.1.14
   2-Hydroxy-6-oxonona-2,4-diene-1,9-dioate + H2O => Succinate + H+ + Oxopent-4-enoate  (cytosol)
   Genes: gaa:HX109_09610

9. trans-Cinnamate,NADH:oxygen oxidoreductase (2,3-hydroxylating), EC 1.14.12.19
   (E)-Cinnamate + NADH + O2 + H+ => cis-3-(3-Carboxyethenyl)-3,5-cyclohexadiene-1,2-diol + NAD  (cytosol)
   Genes: rhr:CKA34_20135

10. 3-phenylpropanoate,NADH:oxygen oxidoreductase (2,3-hydroxylating), EC 1.14.12.19
   Phenylpropanoate + NADH + O2 + H+ => cis-3-(3-carboxyethyl)-3,5-cyclohexadiene-1,2-diol + NAD  (cytosol)
   Genes: rhr:CKA34_20135

11. Caffeoyl-CoA O-methyltransferase, EC 2.1.1.104
   Caffeoyl-CoA + S-Adenosyl-L-methionine <=> Feruloyl-CoA + S-Adenosyl-homocysteine + H+  (cytosol)
   Genes: coc:Coch_2051

Genes: coc:Coch_2047, coc:Coch_1623, vei:Veis_0353, lagg:B0E33_10030, pcay:FRD00_18200, dwd:DSCW_47150, dba:Dbac_1405, coc:Coch_0133, acom:CEW83_03760, gaa:HX109_09610, nmk:CHR53_20320, coc:Coch_2143, rhr:CKA34_20135, coc:Coch_2051